One subsystem of Generated by homology with MetaCyc database (JunGeng/Microbiota-D3), a genome-scale metabolic model of Megasphaera elsdenii: 3 reactions and 2 genes.

reaction | equation | compartment | EC | gene rule | PMID
2'-deoxycytidine deaminase | 2'-deoxycytidine + H+ + H2O -> ammonium + 2'-deoxyuridine | system | 3.5.4.5 | WP_014014987.1 | -
uracil phosphorylase;2'-deoxyuridine phosphorylase | 2'-deoxyuridine + phosphate <-> 2-deoxy-alpha-D-ribose 1-phosphate + uracil | system | 2.4.2.3, 2.4.2.2 | WP_054336420.1 | -
thymidine phosphorylase | phosphate + thymidine <-> 2-deoxy-alpha-D-ribose 1-phosphate + thymine | system | 2.4.2.2, 2.4.2.4 | WP_054336420.1 | -

Subsystem: pyrimidine deoxyribonucleosides degradation